MetaCyc:adenosine nucleotides degradation I in an organism or community that the file does not name
Subsystem of Model Exported from COBRA Toolbox (emilpaulitz/PCM), a genome-scale metabolic model of an organism or community that the file does not name. It holds 4 reactions.

reaction | equation | compartment | EC | gene rule | PMID
AMP aminohydrolase | Adenosine 5-monophosphate + H2O, water + H+, proton => Inosine 5-Monophosphate + Ammonia | chloroplast | - | - | -
IMP:NAD+ oxidoreductase | H2O, water + H+, proton + Inosine 5-Monophosphate + Nicotinamide adenine dinucleotide => Nicotinamide adenine dinucleotide - reduced + Xanthosine 5'-phosphate | chloroplast | - | - | -
IMP:NAD+ oxidoreductase (reversible) | Nicotinamide adenine dinucleotide - reduced + Xanthosine 5'-phosphate => H2O, water + H+, proton + Inosine 5-Monophosphate + Nicotinamide adenine dinucleotide | chloroplast | - | - | -
inosine ribohydrolase | H2O, water + Inosine => Hypoxanthine + D-Ribose | chloroplast | - | - | -